Urea cycle in Bifidobacterium longum subsp. infantis
Subsystem of Bifidobacterium longum infantis ATCC 15697 (SysBioengLab/iLR578), a genome-scale metabolic model of Bifidobacterium longum subsp. infantis. It holds 4 reactions and 3 genes.

- Acetyl-CoA + L-glutamate(1-) → N-acetyl-L-glutamate(2-) + CoA + H+ in the cytosol. N-acetylglutamate synthase (EC 2.3.1.1), encoded by Blon_1880.
- 2-acetamido-5-oxopentanoate + NADP+ + phosphate ⇌ N-acetyl-L-gamma-glutamyl phosphate(3-) + H+ + NADPH in the cytosol. N-acetyl-g-glutamyl-phosphate reductase (EC 1.2.1.38), encoded by Blon_1881.
- L-Glutamate 5-semialdehyde → 1-Pyrroline-5-carboxylate + H2O + H+ in the cytosol. L-Glutamate 5-Semialdehyde Dehydratase (Spontaneous), no gene assigned. KEGG R03314.
- Carbamoyl phosphate + Ornithine ⇌ L-citrulline + H+ + phosphate in the cytosol. ornithine carbamoyltransferase (EC 2.1.3.3), encoded by Blon_1877.